Sterol Biosynthesis in an organism or community that the file does not name
Subsystem of iEcun (maureencarey/paradigm), a genome-scale metabolic model of an organism or community that the file does not name. It holds 4 reactions and 2 genes.
The model file names no subsystems; reactions are grouped by the subsystem or pathway that their identifiers have in BiGG, VMH, KEGG or MetaCyc, so a group may be only a fragment of its pathway.

reaction | equation | compartment | EC | gene rule | PMID
Hydroxymethylglutaryl CoA reductase | CoA + R Mevalonate + 2 NADP+ -> 2 H+ + Hydroxymethylglutaryl CoA C27H39N7O20P3S + 2 NADPH | cytoplasm | 1.1.1.34 | - | -
Mevalonate kinase  atp | ATP + R Mevalonate -> R 5 Phosphomevalonate + ADP + H+ | cytoplasm | 2.7.1.36 | M970_091790 | -
Phosphomevalonate kinase | R 5 Phosphomevalonate + ATP -> R 5 Diphosphomevalonate + ADP | cytoplasm | 2.7.4.2 | M970_101450 | -
Diphosphomevalonate decarboxylase | R 5 Diphosphomevalonate + ATP -> ADP + CO2 + Isopentenyl diphosphate + Phosphate | cytoplasm | 4.1.1.33 | - | -

Genes: M970_091790, M970_101450